# Phosphatidylethanolamine Biosynthesis PE(18:3(9Z,12Z,15Z)/22:5(7Z,10Z,13Z,16Z,19Z)) (SMP0082496, PW083514)

Organism: Bos taurus
Category: Metabolite Pathway / Metabolic
Propagated by homology from SMP0015370

## Summary
Phosphatidylethanolamines (PE) are a class of phospholipids that incorporate a phosphoric acid headgroup into a diacylglycerol backbone. They are the second most abundant phospholipid in eukaryotic cell membranes, and contrary to phosphatidylcholine, it is concentrated with phosphatidylserine in the cell membrane's inner leaflet. In the visualization, all enzymes that are dark green in colour are membrane-localized. The first pathway synthesizes phosphatidylethanolamine from ethanolamine via the Kennedy pathway. First, the cytosol-localized enzyme choline/ethanolamine kinase catalyzes the conversion of choline into phosphocholine. Second, choline-phosphate cytidylyltransferase, localized to the endoplasmic reticulum membrane, catalyzes the conversion of phosphocholine to CDP-choline. Last, choline/ethanolaminephosphotransferase catalyzes phosphatidylcholine biosynthesis from CDP-choline. It requires either magnesium or manganese ions as cofactors. Phosphatidylethanolamine is also synthesized from phosphatidylserine at the mitochondrial inner membrane by phosphatidylserine decarboxylase. Phosphatidylserine, itself, is synthesized using a base-exchange reaction with phosphatidylcholine. This reaction is catalyzed by phosphatidylserine synthase which is located in the endoplasmic reticulum membrane.

## Steps
1. PC(18:3(9Z,12Z,15Z)/22:5(7Z,10Z,13Z,16Z,19Z)) + L-Serine => Choline + PS(18:3(9Z,12Z,15Z)/22:5(7Z,10Z,13Z,16Z,19Z)); catalyst: Phosphatidylserine synthase 1 (PTDSS1); EC 2.7.8.-
2. Transport: PS(18:3(9Z,12Z,15Z)/22:5(7Z,10Z,13Z,16Z,19Z)) [Endoplasmic Reticulum Membrane] => PS(18:3(9Z,12Z,15Z)/22:5(7Z,10Z,13Z,16Z,19Z)) [Mitochondrial Inner Membrane]
3. PS(18:3(9Z,12Z,15Z)/22:5(7Z,10Z,13Z,16Z,19Z)) => PE(18:3(9Z,12Z,15Z)/22:5(7Z,10Z,13Z,16Z,19Z)) + Carbon dioxide; catalyst: Phosphatidylserine decarboxylase proenzyme, mitochondrial (PISD)
4. Transport: PE(18:3(9Z,12Z,15Z)/22:5(7Z,10Z,13Z,16Z,19Z)) [Endoplasmic Reticulum Membrane] => PE(18:3(9Z,12Z,15Z)/22:5(7Z,10Z,13Z,16Z,19Z)) [Mitochondrial Inner Membrane]
5. Ethanolamine + Adenosine triphosphate => Adenosine diphosphate + Hydrogen Ion + O-Phosphoethanolamine; catalyst: Choline kinase alpha (CHKA); EC 2.7.1.82
6. Cytidine triphosphate + O-Phosphoethanolamine => CDP-Ethanolamine + Pyrophosphate; catalyst: Ethanolamine-phosphate cytidylyltransferase (PCYT2); EC 2.7.7.14
7. CDP-Ethanolamine + DG(18:3(9Z,12Z,15Z)/22:5(7Z,10Z,13Z,16Z,19Z)/0:0) => Cytidine monophosphate + PE(18:3(9Z,12Z,15Z)/22:5(7Z,10Z,13Z,16Z,19Z)); catalyst: Ethanolaminephosphotransferase 1 (SELENOI)

## Linked pathways
Phosphatidylcholine Biosynthesis via PC(18:3(9Z,12Z,15Z)/22:5(7Z,10Z,13Z,16Z,19Z))

## Proteins
Phosphatidylserine decarboxylase proenzyme, mitochondrial (PISD, Q58DH2); Ethanolamine-phosphate cytidylyltransferase (PCYT2, Q5EA75); Choline kinase alpha (CHKA, F1MI39); Phosphatidylserine synthase 1 (PTDSS1, Q2KHY9); Ethanolaminephosphotransferase 1 (SELENOI, Q17QM4)

## Metabolites
Adenosine diphosphate; Adenosine triphosphate; CDP-Ethanolamine; Carbon dioxide; Choline; Cytidine monophosphate; Cytidine triphosphate; DG(18:3(9Z,12Z,15Z)/22:5(7Z,10Z,13Z,16Z,19Z)/0:0); Ethanolamine; Hydrogen Ion; L-Serine; O-Phosphoethanolamine; PC(18:3(9Z,12Z,15Z)/22:5(7Z,10Z,13Z,16Z,19Z)); PE(18:3(9Z,12Z,15Z)/22:5(7Z,10Z,13Z,16Z,19Z)); PS(18:3(9Z,12Z,15Z)/22:5(7Z,10Z,13Z,16Z,19Z)); Pyrophosphate

## References
PMID 19393038, PMID 16305752, PMID 6859873